# Cardiolipin Biosynthesis CL(a-13:0/i-21:0/a-17:0/i-20:0)[rac] (SMP0529089)

Organism: Mus musculus
Category: Metabolite Pathway / Metabolic

## Description
Cardiolipin (CL) is an important component of the inner mitochondrial membrane where it constitutes about 20% of the total lipid composition. It is essential for the optimal function of numerous enzymes that are involved in mitochondrial energy metabolism (Wikipedia). Cardiolipin biosynthesis occurs mainly in the mitochondria, but there also exists an alternative synthesis route for CDP-diacylglycerol that takes place in the endoplasmic reticulum. This second route may supplement this pathway. All membrane-localized enzymes are coloured dark green in the image. First, dihydroxyacetone phosphate (or glycerone phosphate) from glycolysis is used by the cytosolic enzyme glycerol-3-phosphate dehydrogenase [NAD(+)] to synthesize sn-glycerol 3-phosphate. Second, the mitochondrial outer membrane enzyme glycerol-3-phosphate acyltransferase esterifies an acyl-group to the sn-1 position of sn-glycerol 3-phosphate to form 1-acyl-sn-glycerol 3-phosphate (lysophosphatidic acid or LPA). Third, the enzyme 1-acyl-sn-glycerol-3-phosphate acyltransferase converts LPA into phosphatidic acid (PA or 1,2-diacyl-sn-glycerol 3-phosphate) by esterifying an acyl-group to the sn-2 position of the glycerol backbone. PA is then transferred to the inner mitochondrial membrane to continue cardiolipin synthesis. Fourth, magnesium-dependent phosphatidate cytidylyltransferase catalyzes the conversion of PA into CDP-diacylglycerol. Fifth, CDP-diacylglycerol--glycerol-3-phosphate 3-phosphatidyltransferase synthesizes phosphatidylglycerophosphate (PGP). Sixth, phosphatidylglycerophosphatase and protein-tyrosine phosphatase dephosphorylates PGP to form phosphatidylglycerol (PG). Last, cardiolipin synthase catalyzes the synthesis of cardiolipin by transferring a phosphatidyl group from a second CDP-diacylglycerol to PG. It requires a divalent metal cation cofactor.

## Proteins
Glycerol-3-phosphate dehydrogenase [NAD(+)], cytoplasmic (Gpd1, P13707); Glycerol-3-phosphate dehydrogenase [NAD(+)], cytoplasmic (Gpd1, Q5DTS5); 1-Acyl-sn-glycerol-3-phosphate acyltransferase epsilon (Agpat5, Q9D1E8); 1-acyl-sn-glycerol-3-phosphate acyltransferase epsilon (Agpat5, Q8CGN6); Phosphatidate cytidylyltransferase 2 (Cds2, Q99L43); Phosphatidate cytidylyltransferase 2 (Cds2, Q6NSU1); CDP-diacylglycerol--glycerol-3-phosphate 3-phosphatidyltransferase, mitochondrial (Pgs1, Q8BHF7); CDP-diacylglycerol--glycerol-3-phosphate 3-phosphatidyltransferase, mitochondrial (Pgs1, Q8R4R7); Phosphatidylglycerophosphatase and protein-tyrosine phosphatase 1 (Ptpmt1, Q66GT5); Phosphatidylglycerophosphatase and protein-tyrosine phosphatase 1 (Ptpmt1, Q9D622); Glycerol-3-phosphate acyltransferase; Cardiolipin synthase

## Genes in the diagram
Gpam, Crls1

## Metabolites
Anteisotridecanoyl-CoA; CDP-DG(a-13:0/i-21:0); CDP-DG(a-17:0/i-20:0); Coenzyme A; Cytidine monophosphate; Cytidine triphosphate; Dihydroxyacetone phosphate; Glycerol 3-phosphate; Hydrogen Ion; Isoheneicosanoyl-CoA; LysoPA(a-13:0/0:0); NAD; NADH; PA(a-13:0/i-21:0); PG(16:0/16:0); PGP(a-13:0/i-21:0); Phosphate; Pyrophosphate; Water

## Reactions among these elements
1. Dihydroxyacetone phosphate + NADH => Glycerol 3-phosphate + NAD; catalyst: Glycerol-3-phosphate dehydrogenase [NAD(+)], cytoplasmic (Gpd1)
2. Anteisotridecanoyl-CoA + Glycerol 3-phosphate => Coenzyme A + LysoPA(a-13:0/0:0); catalyst: Glycerol-3-phosphate acyltransferase
3. LysoPA(a-13:0/0:0) + Isoheneicosanoyl-CoA => PA(a-13:0/i-21:0) + Coenzyme A; catalyst: 1-Acyl-sn-glycerol-3-phosphate acyltransferase epsilon
4. Cytidine triphosphate + PA(a-13:0/i-21:0) => Pyrophosphate + CDP-DG(a-13:0/i-21:0); catalyst: Phosphatidate cytidylyltransferase 2
5. CDP-DG(a-13:0/i-21:0) + Glycerol 3-phosphate => PGP(a-13:0/i-21:0) + Cytidine monophosphate; catalyst: CDP-diacylglycerol--glycerol-3-phosphate 3-phosphatidyltransferase, mitochondrial

## References
PMID 3027100, PMID 3755721, PMID 3015943, PMID 1721057, PMID 16682971, PMID 16141072